Fatty Acid Degradation in Burkholderia gladioli
Subsystem of KBase model GCF_000959725.1, a genome-scale metabolic model of Burkholderia gladioli. It holds 7 reactions and 29 genes.
The model file names no subsystems; reactions are grouped by the subsystem or pathway that their identifiers have in BiGG, VMH, KEGG or MetaCyc, so a group may be only a fragment of its pathway.

1. (S)-3-Hydroxybutanoyl-CoA:NAD+ oxidoreductase (rxn01451_c0), EC 1.1.1.211, 1.1.1.35
   NAD + (S)-3-Hydroxybutyryl-CoA <=> NADH + H+ + Acetoacetyl-CoA  (cytosol)
   Genes: BM43_RS21370 and BM43_RS03140 and BM43_RS29910 and BM43_RS20530 and BM43_RS03040 and BM43_RS35075 and BM43_RS22160

2. Acetyl-CoA:acetyl-CoA C-acetyltransferase (rxn00178_c0), EC 2.3.1.9
   2 Acetyl-CoA <=> CoA + Acetoacetyl-CoA  (cytosol)
   Genes: (BM43_RS21365 and BM43_RS22425 and BM43_RS33375 and BM43_RS34505 and BM43_RS34540 and BM43_RS35065 and BM43_RS22790) or (BM43_RS21365 and BM43_RS33375 and BM43_RS34505 and BM43_RS34540 and BM43_RS35065 and BM43_RS35665 and BM43_RS16640 and BM43_RS22790)

3. acyl-CoA dehydrogenase (octanoyl-CoA) (rxn10011_c0)
   NADH + H+ + (2E)-Octenoyl-CoA => NAD + Octanoyl-CoA  (cytosol)
   Genes: BM43_RS06605 and BM43_RS05370

4. acyl-CoA dehydrogenase (tetradecanoyl-CoA) (rxn10014_c0)
   NADH + H+ + (2E)-Tetradecenoyl-CoA => NAD + Myristoyl-CoA  (cytosol)
   Genes: BM43_RS06605 and BM43_RS05370

5. (S)-3-Hydroxybutanoyl-CoA 3-epimerase (rxn02345_c0), EC 5.1.2.3
   (S)-3-Hydroxybutyryl-CoA <=> (R)-3-Hydroxybutanoyl-CoA  (cytosol)
   Genes: BM43_RS22160 and BM43_RS35075

6. (S)-3-Hydroxybutanoyl-CoA hydro-lyase (rxn02167_c0), EC 4.2.1.-, 4.2.1.17, 4.2.1.55
   (S)-3-Hydroxybutyryl-CoA <=> H2O + Crotonyl-CoA  (cytosol)
   Genes: BM43_RS03185 and BM43_RS33615 and BM43_RS21370 and BM43_RS36560 and BM43_RS06420 and BM43_RS07810 and BM43_RS22160 and BM43_RS10420 and BM43_RS35075 and BM43_RS21360 and BM43_RS22345 and BM43_RS10805 and BM43_RS09420 and BM43_RS09415

7. Butanoyl-CoA:oxygen 2-oxidoreductase (rxn00872_c0), EC 1.3.3.6, 1.3.8.1, 1.3.99.-
   Crotonyl-CoA + FADH2 => FAD + H+ + Butyryl-CoA  (cytosol)
   Genes: BM43_RS06605

Genes: BM43_RS21370, BM43_RS03140, BM43_RS29910, BM43_RS20530, BM43_RS03040, BM43_RS35075, BM43_RS22160, BM43_RS21365, BM43_RS22425, BM43_RS33375, BM43_RS34505, BM43_RS34540, BM43_RS35065, BM43_RS22790, BM43_RS35665, BM43_RS16640, BM43_RS06605, BM43_RS05370, BM43_RS03185, BM43_RS33615, BM43_RS36560, BM43_RS06420, BM43_RS07810, BM43_RS10420, BM43_RS21360, BM43_RS22345, BM43_RS10805, BM43_RS09420, BM43_RS09415